AGORA2 Helicobacter pylori R038b: genome-scale metabolic model of Helicobacter pylori R038b (version 2.01)
AGORA2 reconstructs the metabolism of human-associated microbes: drafts from KBase/ModelSEED refined with the DEMETER pipeline (Heinken et al. 2023, PMID 36658342).

The model has 1261 reactions, 1304 metabolites and 610 genes. Metabolites by compartment: cytoplasm 1090, extracellular 107, periplasm 107.
Reactions are grouped by the subsystem they have in other AGORA2 strains.

Subsystems (reactions, genes):
- Transport, periplasmatic: 205, 0
- Glycerophospholipid metabolism: 143, 31
- Exchange/demand reaction: 122, 106
- Fatty acid synthesis: 99, 6
- Nucleotide interconversion: 52, 29
- Cell wall biosynthesis: 35, 26
- Lipopolysaccharide biosynthesis: 31, 20
- Folate metabolism: 25, 20
- Arginine and proline metabolism: 24, 31
- Glycolysis/gluconeogenesis: 21, 20
- Ubiquinone and other terpenoid-quinone biosynthesis: 19, 8
- Pentose phosphate pathway: 19, 15
- Peptide metabolism: 18, 2
- Xenobiotics metabolism: 18, 9
- Valine, leucine, and isoleucine metabolism: 15, 8
- Citric acid cycle: 15, 15
- Glycine, serine, alanine, and threonine metabolism: 15, 16
- NAD metabolism: 15, 13
- Terpenoid backbone biosynthesis: 14, 9
- Lysine metabolism: 13, 17
- Tryptophan metabolism: 13, 20
- Methionine and cysteine metabolism: 13, 13
- Flavonoid, isoflavonoid, and polyphenol metabolism: 13, 8
- Vitamin B6 metabolism: 12, 13
- CoA synthesis: 11, 10
- Purine synthesis: 11, 6
- Vitamin B2 metabolism: 11, 10
- Purine catabolism: 10, 11
- Vitamin B12 metabolism: 10, 1
- Miscellaneous: 10, 16
- Phenylalanine metabolism: 10, 12
- Fatty acid oxidation: 9, 5
- Alanine and aspartate metabolism: 9, 9
- Pyrimidine synthesis: 9, 11
- Glutathione metabolism: 8, 5
- Pyruvate metabolism: 8, 14
- Aminosugar metabolism: 8, 11
- Biotin metabolism: 8, 8
- Heme synthesis: 8, 8
- Fructose and mannose metabolism: 8, 10
- Pyrimidine catabolism: 7, 6
- Glutamate metabolism: 7, 8
- Thiamine metabolism: 7, 12
- Tyrosine metabolism: 6, 6
- Propanoate metabolism: 6, 8
- Pentose and glucuronate interconversions: 6, 7
- Respiration: 6, 6
- Urea cycle: 5, 7
- Sulfur metabolism: 4, 7
- Nucleotide sugar metabolism: 4, 2
- Phenylpropanoid biosynthesis: 4, 2
- Galactose metabolism: 4, 8
- O-glycan degradation: 4, 1
- Unassigned: 4, 3
- Beta-alanine metabolism: 3, 4
- N-glycan degradation: 3, 3
- Bile acid metabolism: 3, 1
- Tetrahydrobiopterin metabolism: 3, 3
- Cholesterol metabolism: 3, 2
- Methane metabolism: 3, 2
- Inositol phosphate metabolism: 3, 4
- ROS detoxification: 3, 8
- Ascorbate and aldarate metabolism: 2, 3
- Zeatin biosynthesis: 2, 2
- Aminobenzoate degradation: 2, 2
- Nucleotide salvage pathway: 2, 3
- Atrazine degradation: 2, 2
- Oxidative phosphorylation: 2, 3
- Squalene and cholesterol synthesis: 2, 3
- tRNA Charging: 2, 3
- Glyoxylate and dicarboxylate metabolism: 2, 1
- Selenoamino acid metabolism: 2, 2
- Histidine metabolism: 2, 3
- Taurine and hypotaurine metabolism: 2, 4
- Limonene and pinene degradation: 2, 2
- Vitamin A metabolism: 2, 2
- Benzoate degradation: 1, 1
- Butanoate metabolism: 1, 2
- Carbon fixation pathways in prokaryotes: 1, 2
- Plant polysaccharide degradation: 1, 1
- Steroid metabolism: 1, 1
- Transport, extracellular: 1, 0
- C5-branched dibasic acid metabolism: 1, 2
- Drug metabolism: 1, 0
- Geraniol degradation: 1, 2
- Sphingolipid metabolism: 1, 1
- Histone phosphorylation: 1, 2
- Naphthalene degradation: 1, 1
- Cyanoamino acid metabolism: 1, 2
- Starch and sucrose metabolism: 1, 1
- Isoquinoline alkaloid biosynthesis: 1, 1
- Others: 1, 2
- Bile acid synthesis: 1, 1
- Reactions with no subsystem: 1, 0